Glyoxylate Metabolism in an organism or community that the file does not name
Subsystem of SRR9220159.asm1 (Gibbons-Lab/2021_microbiome_course_data), a genome-scale metabolic model of an organism or community that the file does not name. It holds 5 reactions and 10 genes.
The model file names no subsystems; reactions are grouped by the subsystem or pathway that their identifiers have in BiGG, VMH, KEGG or MetaCyc, so a group may be only a fragment of its pathway.

- Dehydroglycine + H2O + H+ -> Glyoxylate + Ammonium in the cytosol. Dehydroglycine Hydratase, spontaneous (no gene).
- 2 Glyoxylate + H+ -> 2-Hydroxy-3-oxopropanoate + CO2 in the cytosol. Glyoxalate carboligase (EC 4.1.1.47), encoded by k141_212_20 or k141_232_45. Rhea 10136, 10137; KEGG R00013; MetaNetX MNXR100303.
- Glyoxylate + H+ + NADH -> Glycolate + NAD+ in the cytosol. Glycolate dehydrogenase (NAD) (EC 1.1.1.26, 1.1.1.29, 1.1.1.79), encoded by k141_135_10 or k141_25_38 or k141_88_53 or (k141_102_34 and k141_102_35) or (k141_102_34 and k141_102_35 and k141_102_36). Rhea 18229, 18230; KEGG R00717; MetaNetX MNXR100331.
- Glyoxylate + H+ + NADPH -> Glycolate + NADP+ in the cytosol. Glycolate dehydrogenase (NADP) (EC 1.1.1.79), encoded by k141_135_10 or k141_25_38. Rhea 10992, 10993; KEGG R00465; MetaNetX MNXR100332.
- ATP + (R)-Glycerate -> 3-Phospho-D-glycerate + ADP + H+ in the cytosol. Glycerate kinase (EC 2.7.1.31), encoded by k141_232_39 or k141_88_52. Rhea 23516, 23517; KEGG R01514; MetaNetX MNXR100328.

Genes: k141_212_20, k141_232_45, k141_232_39, k141_88_52, k141_135_10, k141_25_38, k141_88_53, k141_102_34, k141_102_35, k141_102_36